Amino sugar and nucleotide sugar metabolism in Prevotella intermedia (strain 17)
Subsystem of Path2Models BMID000000142519, a genome-scale metabolic model of Prevotella intermedia (strain 17). It holds 17 reactions and 15 genes.
The model assigns no subsystems; reactions are grouped by the KEGG pathway of their KEGG reaction, so a group may be only a fragment of its pathway. Arrows are two-way because the pipeline did not curate directions.

- alpha-D-mannose 1-phosphate(2-) <=> D-mannopyranose 6-phosphate(2-) in the intracellular. D-mannose 6-phosphate 1,6-phosphomutase (EC 5.4.2.8), encoded by PIN17_0458.
- beta-D-fructofuranose 6-phosphate(2-) <=> D-mannopyranose 6-phosphate(2-) in the intracellular. D-mannose-6-phosphate aldose-ketose-isomerase (EC 5.3.1.8), encoded by PIN17_A1239.
- H(+) + GDP-4-dehydro-6-deoxy-alpha-D-mannose(2-) + NADPH <=> GDP-beta-L-fucose(2-) + NADP(+) in the intracellular. GDP-L-fucose:NADP+ 4-oxidoreductase (3,5-epimerizing) (EC 1.1.1.271), encoded by PIN17_A1544.
- H(+) + UDP-N-acetyl-3-O-(1-carboxylatovinyl)-alpha-D-glucosamine + NADPH <=> NADP(+) + UDP-N-acetyl-alpha-D-muramate in the intracellular. UDP-N-acetylmuramate:NADP+ oxidoreductase (EC 1.1.1.158), encoded by PIN17_0323.
- H(+) + NADH(2-) + UDP-N-acetyl-3-O-(1-carboxylatovinyl)-alpha-D-glucosamine <=> UDP-N-acetyl-alpha-D-muramate + NAD(+) in the intracellular. UDP-N-acetylmuramate:NADP+ oxidoreductase (EC 1.1.1.158), encoded by PIN17_0323.
- H2O + UDP-D-glucose(2-) + 2 NAD(+) <=> 3 H(+) + 2 NADH(2-) + UDP-alpha-D-glucuronate(3-) in the intracellular. UDP-glucose:NAD+ 6-oxidoreductase (EC 1.1.1.22), encoded by PIN17_A1258.
- H2O + GDP-4-dehydro-6-deoxy-alpha-D-mannose(2-) <=> GDP-alpha-D-mannose in the intracellular. GDP-mannose 4,6-hydro-lyase (GDP-4-dehydro-6-deoxy-D-mannose-forming) (EC 4.2.1.47), encoded by PIN17_A1441.
- UDP-D-glucose(2-) <=> UDP-alpha-D-galactose in the intracellular. UDP-glucose 4-epimerase (EC 5.1.3.2), encoded by PIN17_A1184.
- H2O + UDP-N-acetyl-alpha-D-glucosamine(2-) <=> H(+) + UDP + N-acetyl-alpha-D-mannosamine in the intracellular. UDP-N-acetyl-D-glucosamine 2-epimerase (EC 3.2.1.-, 3.2.1.183, 5.1.3.14), encoded by PIN17_A1785 or PIN17_A1844.
- UDP-N-acetyl-alpha-D-glucosamine(2-) <=> UDP-N-acetyl-alpha-D-mannosamine in the intracellular. UDP-N-acetyl-D-glucosamine 2-epimerase (EC 5.1.3.14), encoded by PIN17_A1785 or PIN17_A1844.
- UDP-N-acetyl-alpha-D-glucosamine(2-) + phosphoenolpyruvate <=> UDP-N-acetyl-3-O-(1-carboxylatovinyl)-alpha-D-glucosamine + phosphate in the intracellular. Phosphoenolpyruvate:UDP-N-acetyl-D-glucosamine 1-carboxyvinyl-transferase (EC 2.5.1.7), encoded by PIN17_A0146.
- beta-D-fructofuranose 6-phosphate(2-) <=> alpha-D-glucose 6-phosphate(2-) in the intracellular. alpha-D-Glucose 6-phosphate ketol-isomerase (EC 5.3.1.9), encoded by PIN17_A1112.
- H(+) + alpha-D-glucose 6-phosphate(2-) + ADP <=> ATP + alpha-D-glucose in the intracellular. ATP:alpha-D-glucose 6-phosphotransferase (EC 2.7.1.1, 2.7.1.2), encoded by PIN17_A1688.
- an oligophosphate + alpha-D-glucose <=> an oligophosphate + alpha-D-glucose 6-phosphate(2-) in the intracellular. Polyphosphate:D-glucose 6-phosphotransferase (EC 2.7.1.63), encoded by PIN17_A1688.
- H(+) + ADP + beta-D-fructofuranose 6-phosphate(2-) <=> beta-D-fructofuranose + ATP in the intracellular. ATP:D-fructose 6-phosphotransferase (EC 2.7.1.1, 2.7.1.4), encoded by PIN17_A0136.
- L-glutamine zwitterion + beta-D-fructofuranose 6-phosphate(2-) <=> 2-ammonio-2-deoxy-D-glucopyranose 6-phosphate(1-) + L-glutamate in the intracellular. L-glutamine:D-fructose-6-phosphate isomerase (deaminating) (EC 2.6.1.16), encoded by PIN17_A1330 or PIN17_A0600.
- H2O + 2-ammonio-2-deoxy-D-glucopyranose 6-phosphate(1-) <=> NH4(+) + beta-D-fructofuranose 6-phosphate(2-) in the intracellular. D-glucosamine-6-phosphate aminohydrolase (ketol isomerizing) (EC 3.5.99.6), encoded by PIN17_A0600 or PIN17_A1330.